Thiamine metabolism in Barnesiella intestinihominis YIT 11860
Subsystem of Barnesiella_intestinihominis_YIT_11860_SEED_model (LuisSoares/MMinte), a genome-scale metabolic model of Barnesiella intestinihominis YIT 11860. It holds 6 reactions and 11 genes.
The model file names no subsystems; reactions are grouped by the subsystem or pathway that their identifiers have in BiGG, VMH, KEGG or MetaCyc, so a group may be only a fragment of its pathway.

- H2O + Thiamin -> H+ + Toxopyrimidine + 4-Methyl-5--2-hydroxyethyl-thiazole in the cytosol_0. Thiamin hydrolase (EC 3.5.99.2), encoded by fig|742726.3.peg.2705 or RefSeq.742726.3.ADLE01000018.CDS.52519.53328.fwd or fig|742726.3.peg.2704 or RefSeq.742726.3.ADLE01000018.CDS.50357.52339.rev.
- ATP + Toxopyrimidine <-> ADP + H+ + 4-Amino-5-phosphomethyl-2-methylpyrimidine in the cytosol_0. ATP:4-amino-5-hydroxymethyl-2-methylpyrimidine 5-phosphotransferase (EC 2.7.1.49), encoded by fig|742726.3.peg.1781.
- ATP + H+ + 4-Amino-5-phosphomethyl-2-methylpyrimidine <-> ADP + 4-Amino-2-methyl-5-diphosphomethylpyrimidine in the cytosol_0. ATP:4-amino-2-methyl-5-phosphomethylpyrimidine phosphotransferase (EC 2.7.4.7), encoded by fig|742726.3.peg.1781 or RefSeq.742726.3.ADLE01000011.CDS.164512.165357.fwd.
- 4-Methyl-5--2-phosphoethyl-thiazole + 4-Amino-2-methyl-5-diphosphomethylpyrimidine <-> PPi + Thiamine phosphate in the cytosol_0. 2 methyl 4 amino 5 hydroxymethylpyrimidine diphosphate 4 methyl 5 2 phosphoethyl thiazole 2 methyl 4 aminopyridine 5 methenyltransferase (EC 2.5.1.3), encoded by fig|742726.3.peg.1784.
- ATP + H+ + Thiamine phosphate <-> ADP + TPP in the cytosol_0. ATP:thiamin-phosphate phosphotransferase (EC 2.7.4.16), encoded by RefSeq.742726.3.ADLE01000001.CDS.313992.315032.rev or fig|742726.3.peg.304.
- Pyruvate + H+ + Glyceraldehyde3-phosphate -> CO2 + 1-deoxy-D-xylulose5-phosphate in the cytosol_0. 1-Deoxy-D-xylulose-5-phosphate pyruvate-lyase (carboxylating) (EC 2.2.1.7), encoded by fig|742726.3.peg.1381 or RefSeq.742726.3.ADLE01000008.CDS.392866.394764.rev.